1054460.4 (emmamglass/ProbioticsAndWomensHealth): Drug metabolism - other enzymes
Organism: Streptococcus pseudopneumoniae IS7493
9 reactions and 13 genes.
The model file names no subsystems; reactions are grouped by the subsystem or pathway that their identifiers have in BiGG, VMH, KEGG or MetaCyc, so a group may be only a fragment of its pathway.
Identifiers like psyt:DSAG12_03462 are KEGG genes, often of other species, which seem to stand in for this genome's matching genes.

reaction | equation | compartment | EC | gene rule | PMID
5-fluorouridine:phosphate alpha-D-ribosyltransferase | 5-FU + Ribose 1-phosphate → 5-Fluorouridine + Phosphate | cytosol | 2.4.2.3 | psyt:DSAG12_03462 | -
ATP:5-fluorouridine 5'-phosphotransferase | 5-Fluorouridine + ATP ⇌ 5-Fluorouridine monophosphate + ADP + H+ | cytosol | 2.7.1.48 | std:SPPN_05865 or std:SPPN_01765 | -
ATP:5-fluorodeoxyuridine 5'-phosphotransferase | Floxuridine + ATP ⇌ 5-Fluorodeoxyuridine monophosphate + ADP + H+ | cytosol | 2.7.1.21 | std:SPPN_05105 | -
5'-deoxy-5-fluorocytidine aminohydrolase | 5'-Deoxy-5-fluorocytidine + H2O + H+ ⇌ Doxifluridine + NH3 | cytosol | 3.5.4.5 | sans:DK43_08140 or std:SPPN_04265 or sagp:V193_04415 or fpr:FP2_09840 | -
6-Methylthiopurine 5'-Monophosphate Ribonucleotide:Diphosphate Phospho-D-Ribosyltransferase | 6-Methylmercaptopurine + PRPP ⇌ 6-Methylthioinosine-5'-monophosphate + PPi + H+ | cytosol | 2.4.2.8 | std:SPPN_00060 | -
6-Thioinosine 5'-Monophosphate:Diphosphate Phospho-D-Ribosyltransferase | Mercaptopurine + PRPP ⇌ 6-Thioinosine 5'-monophosphate + PPi + H+ | cytosol | 2.4.2.8 | std:SPPN_00060 | -
6-thioinosine 5'-monophosphate:NAD+ oxidoreductase | 6-Thioinosine 5'-monophosphate + H2O + NAD ⇌ 6-Thioxanthine 5'-monophosphate + NADH + H+ | cytosol | 1.1.1.205 | pseg:D3H65_29295 or std:SPPN_11335 or stab:STABA_v1c09680 | -
6-Thioxanthine 5'-Monophosphate:L-Glutamine Amido-Ligase (Amp-Forming) | H2O + ATP + L-Glutamine + 6-Thioxanthine 5'-monophosphate ⇌ 6-Thioguanosine monophosphate + PPi + AMP + L-Glutamate + 3 H+ | cytosol | 6.3.5.2 | std:SPPN_07120 | -
6-Thioguanosine Monophosphate:Diphosphate Phospho-D-Ribosyltransferase | Thioguanine + PRPP ⇌ 6-Thioguanosine monophosphate + PPi + H+ | cytosol | 2.4.2.8 | std:SPPN_00060 | -